Model Exported from COBRA Toolbox (emilpaulitz/PCM): MetaCyc:jasmonic acid biosynthesis
Organism: an organism or community that the file does not name
7 reactions and 7 genes.

1. 13-lipoperoxidase, EC 1.13.11.12
   O2, oxygen [chloroplast] + [FA0101] FA 18:3(9Z,12Z,15Z) [chloroplastMembrane] + 0.381259 prot_G00027 [chloroplast] → [FA0200] FA 18:3;O2 [(9Z,11E,15Z)-(13S)-Hydroperoxyoctadeca-9,11,15-trienoate] [chloroplastMembrane]
   Genes: ATJea_1G60260

2. Allene oxide synthase, EC 4.2.1.92
   [FA0200] FA 18:3;O2 [(9Z,11E,15Z)-(13S)-Hydroperoxyoctadeca-9,11,15-trienoate] [chloroplastMembrane] + 0.0252128 prot_G01293 [chloroplast] → [FA0200] FA 18:4;O [(9Z)-(13S)-12,13-Epoxyoctadeca-9,11,15-trienoate] [chloroplastMembrane] + H2O, water [chloroplast]
   Genes: ATJea_5G41960

3. Allene oxide cyclase, EC 5.3.99.6
   [FA0200] FA 18:4;O [(9Z)-(13S)-12,13-Epoxyoctadeca-9,11,15-trienoate] [chloroplastMembrane] + 0.0860815 prot_G00898 [chloroplast] → [FA0201] FA 18:4;O [(15Z)-12-Oxophyto-10,15-dienoate] [chloroplastMembrane]
   Genes: ATJea_3G34750

4. Allene oxide cyclase, EC 5.3.99.6
   [FA0200] FA 18:4;O [(9Z)-(13S)-12,13-Epoxyoctadeca-9,11,15-trienoate] [chloroplastMembrane] + 0.0854074 prot_G00704 [chloroplast] → [FA0201] FA 18:4;O [(15Z)-12-Oxophyto-10,15-dienoate] [chloroplastMembrane]
   Genes: ATJea_3G34760

5. Allene oxide cyclase, EC 5.3.99.6
   [FA0200] FA 18:4;O [(9Z)-(13S)-12,13-Epoxyoctadeca-9,11,15-trienoate] [chloroplastMembrane] + 0.0878963 prot_G00773 [chloroplast] → [FA0201] FA 18:4;O [(15Z)-12-Oxophyto-10,15-dienoate] [chloroplastMembrane]
   Genes: ATJea_3G34770

6. 13-lipoperoxidase, EC 1.13.11.12
   O2, oxygen [chloroplast] + [FA0101] FA 18:3(9Z,12Z,15Z) [chloroplastMembrane] + 0.382378 prot_G00286 [chloroplast] → [FA0200] FA 18:3;O2 [(9Z,11E,15Z)-(13S)-Hydroperoxyoctadeca-9,11,15-trienoate] [chloroplastMembrane]
   Genes: ATJea_1G64940

7. 13-lipoperoxidase, EC 1.13.11.12
   O2, oxygen [chloroplast] + [FA0101] FA 18:3(9Z,12Z,15Z) [chloroplastMembrane] + 0.37227 prot_G00669 [chloroplast] → [FA0200] FA 18:3;O2 [(9Z,11E,15Z)-(13S)-Hydroperoxyoctadeca-9,11,15-trienoate] [chloroplastMembrane]
   Genes: ATJea_3G41170

Genes: ATJea_5G41960, ATJea_3G34750, ATJea_3G34760, ATJea_3G34770, ATJea_1G60260, ATJea_1G64940, ATJea_3G41170